One subsystem of bin48.mdl (vicru93/Community-scale-metabolic-modelling-in-AD), a genome-scale metabolic model of an organism or community that the file does not name: 15 reactions and 15 genes.
The model file names no subsystems; reactions are grouped by the subsystem or pathway that their identifiers have in BiGG, VMH, KEGG or MetaCyc, so a group may be only a fragment of its pathway.

reaction | equation | compartment | EC | gene rule | PMID
phosphoenolpyruvate:D-arabinose-5-phosphate C-(1-carboxyvinyl)transferase (phosphate-hydrolysing, 2-carboxy-2-oxoethyl-forming) | H2O + Phosphoenolpyruvate + D-Arabinose5-phosphate → Phosphate + 3-Deoxy-D-manno-octulosonate8-phosphate | cytosol | 4.1.2.16, 2.5.1.55 | bin48.fa_assembly.RAST.CDS.98_mRNA and bin48.fa_assembly.RAST.CDS.98 | -
3-Deoxy-D-manno-octulosonate-8-phosphate 8-phosphohydrolase | H2O + 3-Deoxy-D-manno-octulosonate8-phosphate → KDO + Phosphate | cytosol | 3.1.3.45 | - | -
CTP:3-deoxy-D-manno-octulosonate cytidylyltransferase | CTP + KDO → CMP-KDO + PPi + H+ | cytosol | 2.7.7.38 | - | -
CMP-3-deoxy-D-manno-oct-2-ulosonate:(KDO)-lipid IVA 3-deoxy-D-manno-oct-2-ulosonate transferase | KDO-lipid IV(A) + CMP-KDO → CMP + H+ + kdo2-lipid iva | cytosol | 2.4.99.13 | - | -
Endotoxin Synthesis (lauroyl transferase) | kdo2-lipid iva + Dodecanoyl-ACP → Lauroyl-KDO2-lipid IV(A) + ACP | cytosol | 2.3.1.-, 2.3.1.241 | bin48.fa_assembly.RAST.CDS.1070_mRNA and bin48.fa_assembly.RAST.CDS.1070 | -
CMP-3-deoxy-D-manno-oct-2-ulosonate:lipid IVA 3-deoxy-D-manno-oct-2-ulosonate transferase | CMP-KDO + Lipid IV(A) → CMP + H+ + KDO-lipid IV(A) | cytosol | 2.4.99.12 | - | -
ATP:D-glycero-beta-D-manno-heptose 7-phosphate 1-phosphotransferase | ATP + D-Glycero-D-manno-heptose7-phosphate → ADP + H+ + D-Glycero-D-manno-heptose1-7-bisphosphate | cytosol | 2.7.1.167 | bin48.fa_assembly.RAST.CDS.1191 or bin48.fa_assembly.RAST.CDS.1191 | -
D-glycero-beta-D-manno-heptose 1,7-bisphosphate 7-phosphohydrolase | H2O + D-Glycero-D-manno-heptose1-7-bisphosphate → Phosphate + D-Glycero-D-manno-heptose1-phosphate | cytosol | 3.1.3.82 | bin48.fa_assembly.RAST.CDS.562_mRNA and bin48.fa_assembly.RAST.CDS.562 | -
ATP:D-glycero-beta-D-manno-heptose 1-phosphate adenylyltransferase | ATP + D-Glycero-D-manno-heptose1-phosphate → PPi + ADP-D-glycero-D-manno-heptose | cytosol | 2.7.7.70 | bin48.fa_assembly.RAST.CDS.1191 or bin48.fa_assembly.RAST.CDS.1191 | -
(R)-3-Hydroxytetradecanoly-[acyl-carrier-protein]:UDP-N-acetyl-glucosamine 3-O-(3-hydroxytetradecanoyl)transferase | UDP-N-acetylglucosamine + H+ + HMA → UDP-3-O-(beta-hydroxymyristoyl)-N-acetylglucosamine + ACP | cytosol | 2.3.1.129 | bin48.fa_assembly.RAST.CDS.542_mRNA and bin48.fa_assembly.RAST.CDS.736_mRNA and bin48.fa_assembly.RAST.CDS.542 and bin48.fa_assembly.RAST.CDS.736 | -
UDP-3-O-[(3R)-3-hydroxymyristoyl]-N-acetylglucosamine amidohydrolase | H2O + UDP-3-O-(beta-hydroxymyristoyl)-N-acetylglucosamine ⇌ Acetate + UDP-3-O-(beta-hydroxymyristoyl)-D-glucosamine | cytosol | 3.5.1.108 | bin48.fa_assembly.RAST.CDS.543 | -
(3R)-3-hydroxymyristoyl-[acyl-carrier protein]:UDP-3-O-[(3R)-3-hydroxymyristoyl]-alpha-D-glucosamine N-acetyltransferase | UDP-3-O-(beta-hydroxymyristoyl)-D-glucosamine + HMA → UDP-2,3-bis(3-hydroxytetradecanoyl)glucosamine + ACP | cytosol | 2.3.1.191 | bin48.fa_assembly.RAST.CDS.544 | -
UDP-2,3-bis(3-hydroxytetradecanoyl)glucosamine:2,3-bis-(3-hydroxytetradecanoyl)-alpha-D-glucosaminyl-1-phosphate 2,3-bis(3-hydroxytetradecanoyl)-glucosaminyltransferase | UDP-2,3-bis(3-hydroxytetradecanoyl)glucosamine + Lipid X ⇌ UDP + Lipid A disaccharide | cytosol | 2.4.1.182 | bin48.fa_assembly.RAST.CDS.1074 and bin48.fa_assembly.RAST.CDS.1074_mRNA | -
ATP:2,3,2',3'-tetrakis(3-hydroxytetradecanoyl)-D-glucosaminyl-beta-D-1,6-glucosaminyl-alpha-phosphate 4-O'-phosphotransferase | ATP + Lipid A disaccharide → Lipid IV(A) + ADP + H+ | cytosol | 2.7.1.130 | - | -
UDP-2,3-bis[(3R)-3-hydroxymyristoyl]-alpha-D-glucosamine 2,3-bis[(3R)-3-hydroxymyristoyl]-beta-D-glucosaminyl 1-phosphate phosphohydrolase | H2O + UDP-2,3-bis(3-hydroxytetradecanoyl)glucosamine → 2 H+ + UMP + Lipid X | cytosol | 3.6.1.54 | - | -

Genes: bin48.fa_assembly.RAST.CDS.98_mRNA, bin48.fa_assembly.RAST.CDS.98, bin48.fa_assembly.RAST.CDS.1191, bin48.fa_assembly.RAST.CDS.562_mRNA, bin48.fa_assembly.RAST.CDS.562, bin48.fa_assembly.RAST.CDS.1074, bin48.fa_assembly.RAST.CDS.1074_mRNA, bin48.fa_assembly.RAST.CDS.544, bin48.fa_assembly.RAST.CDS.543, bin48.fa_assembly.RAST.CDS.1070_mRNA, bin48.fa_assembly.RAST.CDS.1070, bin48.fa_assembly.RAST.CDS.542_mRNA, bin48.fa_assembly.RAST.CDS.736_mRNA, bin48.fa_assembly.RAST.CDS.542, bin48.fa_assembly.RAST.CDS.736

Subsystem: Lipopolysaccharide biosynthesis